iCbes, Genome-scale metabolic model of Cladicellulosiruptor bescii (zhanglab/GEM-iCbes): "Arginine and proline metabolism"
Organism: an organism or community that the file does not name
10 reactions and 7 genes.

- L-Glutamate 5-semialdehyde <-> H2O + H+ + (S)-1-Pyrroline-5-carboxylate in the cytosol. L-glutamate 5-semialdehyde dehydratase (spontaneous), no gene assigned. PMID 6255065, 29352105. "from Cce model"
- NADH + 2 H+ + (S)-1-Pyrroline-5-carboxylate -> NAD+ + L-Proline in the cytosol. L-Proline:NAD+ 5-oxidoreductase (EC 1.5.1.2), encoded by Athe_1339.
- NADPH + 2 H+ + (S)-1-Pyrroline-5-carboxylate -> NADP+ + L-Proline in the cytosol. L-Proline:NADP+ 5-oxidoreductase (EC 1.5.1.2), encoded by Athe_1339.
- L-Arginine + H+ -> CO2 + Agmatine in the cytosol. L-arginine carboxy-lyase (agmatine-forming) (EC 4.1.1.19), encoded by Athe_2050.
- H2O + Agmatine <-> Urea + Putrescine in the cytosol. Agmatine amidinohydrolase (EC 3.5.3.11), encoded by Athe_1315.
- NADH + 2 H+ + L-1-Pyrroline-3-hydroxy-5-carboxylate -> NAD+ + Hydroxyproline in the cytosol. trans-4-Hydroxy-L-proline:NAD+ 5-oxidoreductase (EC 1.5.1.2), encoded by Athe_1339.
- NADPH + 2 H+ + L-1-Pyrroline-3-hydroxy-5-carboxylate -> NADP+ + Hydroxyproline in the cytosol. trans-4-Hydroxy-L-proline:NADP+ 5-oxidoreductase (EC 1.5.1.2), encoded by Athe_1339.
- NADP+ + Orthophosphate + L-Glutamate 5-semialdehyde <-> NADPH + H+ + L-Glutamyl 5-phosphate in the cytosol. L-glutamate-5-semialdehyde:NADP+ 5-oxidoreductase (phosphorylating) (EC 1.2.1.41), encoded by Athe_1644.
- ATP + L-Glutamate <-> ADP + L-Glutamyl 5-phosphate in the cytosol. ATP:L-glutamate 5-phosphotransferase (EC 2.7.2.11), encoded by Athe_1645.
- 2-Oxoglutarate + L-erythro-4-Hydroxyglutamate <-> L-Glutamate + (4R)-4-Hydroxy-2-oxoglutarate in the cytosol. L-erythro-4-hydroxyglutamate:2-oxoglutarate aminotransferase (EC 2.6.1.1, 2.6.1.23), encoded by Athe_1414 and Athe_1128.

Genes: Athe_1645, Athe_2050, Athe_1315, Athe_1339, Athe_1644, Athe_1414, Athe_1128